One subsystem of model1 (rafaefarrukh/BSc_Thesis), a genome-scale metabolic model of an organism or community that the file does not name: 161 reactions and 197 genes (part 2 of 2).
The model file names no subsystems; reactions are grouped by the subsystem or pathway that their identifiers have in BiGG, VMH, KEGG or MetaCyc, so a group may be only a fragment of its pathway.

reaction | equation | compartment | EC | gene rule | PMID
L-leucine transport via ABC system | ATP [cytosol] + H2O [cytosol] + L-Leucine [extracellular space] => ADP [cytosol] + H+ [cytosol] + L-Leucine [cytosol] + Phosphate [cytosol] | several | - | MPDKNC_02632 or MPDKNC_02822 or MPDKNC_02892 or MPDKNC_02893 or (MPDKNC_03139 and MPDKNC_03710) | -
L leucine reversible transport via proton symport | H+ [extracellular space] + L-Leucine [extracellular space] => H+ [cytosol] + L-Leucine [cytosol] | several | - | MPDKNC_01662 or MPDKNC_03250 | -
Lipoate transport via proton symport | H+ [extracellular space] + Lipoate [extracellular space] => H+ [cytosol] + Lipoate [cytosol] | several | - | MPDKNC_01655 | -
Tripeptide transport | ATP [cytosol] + H2O [cytosol] + Lysine-glutamine-glycine tripeptide [extracellular space] => ADP [cytosol] + H+ [cytosol] + Lysine-glutamine-glycine tripeptide [cytosol] + Phosphate [cytosol] | several | - | MPDKNC_03286 | -
L lysine transport out via proton antiport reversible | H+ [extracellular space] + L-Lysine [cytosol] => H+ [cytosol] + L-Lysine [extracellular space] | several | - | MPDKNC_00839 or MPDKNC_01127 or MPDKNC_03556 | -
Maltotriose transport via ABC system | ATP [cytosol] + H2O [cytosol] + Maltotriose [extracellular space] => ADP [cytosol] + H+ [cytosol] + Maltotriose [cytosol] + Phosphate [cytosol] | several | 3.6.3 | MPDKNC_01608 or (MPDKNC_01696 and MPDKNC_04339) | -
Maltose transport via ABC system | ATP [cytosol] + H2O [cytosol] + Maltose [extracellular space] => ADP [cytosol] + H+ [cytosol] + Maltose [cytosol] + Phosphate [cytosol] | several | 3.6.3.19 | MPDKNC_01524 or MPDKNC_01525 or MPDKNC_01608 or MPDKNC_01694 or (MPDKNC_01695 and MPDKNC_01696) or (MPDKNC_02259 and MPDKNC_03952 and MPDKNC_01525) or (MPDKNC_03953 and MPDKNC_03954 and MPDKNC_04339) | -
Maltose transport via PEP:Pyr PTS | Maltose [extracellular space] + Phosphoenolpyruvate [cytosol] => Maltose 6'-phosphate [cytosol] + Pyruvate [cytosol] | several | - | (MPDKNC_00676 and MPDKNC_01825) or (MPDKNC_01826 and MPDKNC_00676 and MPDKNC_01825 and MPDKNC_04305) | -
Namalate symporter | L-Malate [extracellular space] + Sodium [extracellular space] => L-Malate [cytosol] + Sodium [cytosol] | several | - | MPDKNC_03949 | -
D-mannose transport via PEP:Pyr PTS | D-Mannose [extracellular space] + Phosphoenolpyruvate [cytosol] => D-Mannose 6-phosphate [cytosol] + Pyruvate [cytosol] | several | - | MPDKNC_00380 or (MPDKNC_00381 and MPDKNC_00602) or (MPDKNC_00603 and MPDKNC_00604 and MPDKNC_00676) or (MPDKNC_00380 and MPDKNC_01825 and MPDKNC_01826) or (MPDKNC_00381 and MPDKNC_03985 and MPDKNC_00380 and MPDKNC_01825) | -
Melibiose transport via ABC system (import) | ATP [cytosol] + H2O [cytosol] + Melibiose [extracellular space] => ADP [cytosol] + H+ [cytosol] + Melibiose [cytosol] + Phosphate [cytosol] | several | - | MPDKNC_04339 | -
L-Methionine S-oxide transport via ABC system | ATP [cytosol] + H2O [cytosol] + L-Methionine Sulfoxide [extracellular space] => ADP [cytosol] + H+ [cytosol] + L-Methionine Sulfoxide [cytosol] + Phosphate [cytosol] | several | - | MPDKNC_01056 or MPDKNC_03503 | -
L-Methionine R-oxide transport via ABC system | ATP [cytosol] + H2O [cytosol] + L-methionine-R-sulfoxide [extracellular space] => ADP [cytosol] + H+ [cytosol] + L-methionine-R-sulfoxide [cytosol] + Phosphate [cytosol] | several | - | MPDKNC_01056 or MPDKNC_03503 | -
L methionine R oxide transport via ABC system | ATP [cytosol] + H2O [cytosol] + L methionine R oxide [extracellular space] => ADP [cytosol] + H+ [cytosol] + L methionine R oxide [cytosol] + Phosphate [cytosol] | several | - | MPDKNC_03503 or (MPDKNC_03504 and MPDKNC_03505 and MPDKNC_04393) | -
L methionine S oxide transport via ABC system | ATP [cytosol] + H2O [cytosol] + L Methionine S oxide [extracellular space] => ADP [cytosol] + H+ [cytosol] + L Methionine S oxide [cytosol] + Phosphate [cytosol] | several | - | MPDKNC_03503 or (MPDKNC_03504 and MPDKNC_03505 and MPDKNC_04393) | -
L-methionine transport via ABC system | ATP [cytosol] + H2O [cytosol] + L-Methionine [extracellular space] => ADP [cytosol] + H+ [cytosol] + L-Methionine [cytosol] + Phosphate [cytosol] | several | - | MPDKNC_01056 or MPDKNC_01057 or MPDKNC_01058 or MPDKNC_02632 or MPDKNC_02822 or MPDKNC_03139 or (MPDKNC_03503 and MPDKNC_03504) or (MPDKNC_03504 and MPDKNC_03505) or (MPDKNC_03503 and MPDKNC_01056 and MPDKNC_03504) or (MPDKNC_01056 and MPDKNC_03504 and MPDKNC_03505) or (MPDKNC_03505 and MPDKNC_03710 and MPDKNC_04393) | -
Na+/fumarate symporter | Fumarate [extracellular space] + Sodium [extracellular space] => Fumarate [cytosol] + Sodium [cytosol] | several | - | MPDKNC_03949 | -
Magnesium transport in/out via permease (no H+) | Magnesium [cytosol] <=> Magnesium [extracellular space] | several | - | MPDKNC_01746 or MPDKNC_01829 or MPDKNC_03394 or MPDKNC_03775 | -
Mannitol transport via PEP:Pyr PTS | D-Mannitol [extracellular space] + Phosphoenolpyruvate [cytosol] => D-Mannitol 1-phosphate [cytosol] + Pyruvate [cytosol] | several | - | MPDKNC_01192 or (MPDKNC_01192 and MPDKNC_01825) or (MPDKNC_01826 and MPDKNC_01192 and MPDKNC_01825) | -
Manganese transport via ABC system | ATP [cytosol] + H2O [cytosol] + Manganese [extracellular space] => ADP [cytosol] + H+ [cytosol] + Manganese [cytosol] + Phosphate [cytosol] | several | 3.6.3.35 | MPDKNC_02640 or (MPDKNC_02641 and MPDKNC_02642 and MPDKNC_02643 and MPDKNC_03748) | -
Manganese transport in via proton symport | H+ [extracellular space] + Manganese [extracellular space] => H+ [cytosol] + Manganese [cytosol] | several | - | MPDKNC_04381 | -
Methanesulfonate transport via ABC system | ATP [cytosol] + H2O [cytosol] + Methanesulfonate [extracellular space] => ADP [cytosol] + H+ [cytosol] + Methanesulfonate [cytosol] + Phosphate [cytosol] | several | - | MPDKNC_03337 | -
Sodium proton antiporter (H:NA is 2) | 2 H+ [extracellular space] + Sodium [cytosol] => 2 H+ [cytosol] + Sodium [extracellular space] | several | - | MPDKNC_01323 or (MPDKNC_01327 and MPDKNC_01323 and MPDKNC_03452) | -
Ammonia ireversible transport (periplasm) | H+ [periplasm] + Ammonium [periplasm] => H+ [cytosol] + Ammonium [cytosol] | several | - | MPDKNC_01690 | -
Nickel transport via ABC system | ATP [cytosol] + H2O [cytosol] + Nickel [extracellular space] => ADP [cytosol] + H+ [cytosol] + Nickel [cytosol] + Phosphate [cytosol] | several | 3.6.3.24 | MPDKNC_01058 or MPDKNC_03968 or (MPDKNC_03969 and MPDKNC_03970) or (MPDKNC_03969 and MPDKNC_03971) | -
L phenylalanine reversible transport via proton symport | H+ [extracellular space] + L-Phenylalanine [extracellular space] => H+ [cytosol] + L-Phenylalanine [cytosol] | several | - | MPDKNC_02245 | -
Phosphate transport via ABC system | ATP [cytosol] + H2O [cytosol] + Phosphate [extracellular space] => ADP [cytosol] + H+ [cytosol] + 2 Phosphate [cytosol] | several | 3.6.3.27 | MPDKNC_02930 and MPDKNC_02931 and MPDKNC_02932 and MPDKNC_02933 and MPDKNC_02934 | -
Phosphate transport in/out via three Na+ symporter | 3 Sodium [extracellular space] + Phosphate [extracellular space] => 3 Sodium [cytosol] + Phosphate [cytosol] | several | - | MPDKNC_02984 | -
Tripeptide Opp3 transport | ATP [cytosol] + H2O [cytosol] + Proline-histidine-glutamine tripeptide [extracellular space] => ADP [cytosol] + H+ [cytosol] + Phosphate [cytosol] + Proline-histidine-glutamine tripeptide [cytosol] | several | - | MPDKNC_01723 and MPDKNC_01724 and MPDKNC_01725 and MPDKNC_01726 and MPDKNC_01727 | -
L-proline transport via ABC system | ATP [cytosol] + H2O [cytosol] + L-Proline [extracellular space] => ADP [cytosol] + H+ [cytosol] + Phosphate [cytosol] + L-Proline [cytosol] | several | - | MPDKNC_02632 or MPDKNC_02822 or MPDKNC_03139 or MPDKNC_03618 or (MPDKNC_03619 and MPDKNC_03710) | -
Putrescine transport via ABC system | ATP [cytosol] + H2O [cytosol] + Putrescine [extracellular space] => ADP [cytosol] + H+ [cytosol] + Phosphate [cytosol] + Putrescine [cytosol] | several | 3.6.3.31 | MPDKNC_00319 or MPDKNC_00571 or MPDKNC_00573 or MPDKNC_00575 or (MPDKNC_00916 and MPDKNC_00571) or (MPDKNC_00917 and MPDKNC_00571) or (MPDKNC_00917 and MPDKNC_03710 and MPDKNC_03849) | -
Agmatine/putrescine antiporter (periplasm) | Agmatine [periplasm] + Putrescine [cytosol] <=> Agmatine [cytosol] + Putrescine [periplasm] | several | - | MPDKNC_02245 | -
Riboflavin transport in via proton symport | H+ [extracellular space] + Riboflavin C17H20N4O6 [extracellular space] => H+ [cytosol] + Riboflavin C17H20N4O6 [cytosol] | several | - | MPDKNC_00186 and MPDKNC_00187 and MPDKNC_00188 and MPDKNC_02755 | -
Salicin transport via PEP:Pyr PTS | Phosphoenolpyruvate [cytosol] + Salicin [extracellular space] => Pyruvate [cytosol] + Salicin 6-phosphate [cytosol] | several | - | (MPDKNC_01825 and MPDKNC_01826) or (MPDKNC_01825 and MPDKNC_01826 and MPDKNC_04421) | -
Tripeptide transport | ATP [cytosol] + H2O [cytosol] + Serine-glutamine-glycine tripeptide [extracellular space] => ADP [cytosol] + H+ [cytosol] + Phosphate [cytosol] + Serine-glutamine-glycine tripeptide [cytosol] | several | - | MPDKNC_01723 or (MPDKNC_01724 and MPDKNC_01725 and MPDKNC_01726 and MPDKNC_01727 and MPDKNC_03286) | -
L serine reversible transport via proton symport | H+ [extracellular space] + L-Serine [extracellular space] => H+ [cytosol] + L-Serine [cytosol] | several | - | MPDKNC_00873 or MPDKNC_04406 | -
Siderophore Mediated Iron Acquisition: Staphyloferrin B transport via ABC | ATP [cytosol] + H2O [cytosol] + Iron bound extracellular staphyloferrin A [extracellular space] => ADP [cytosol] + Fe2+ [cytosol] + H+ [cytosol] + Phosphate [cytosol] + Staphyloferrin A [cytosol] | several | - | MPDKNC_01445 | -
Siderophore Mediated Iron Acquisition: Staphyloferrin A export | ATP [cytosol] + H2O [cytosol] + Staphyloferrin A [cytosol] => ADP [cytosol] + H+ [cytosol] + Phosphate [cytosol] + Staphyloferrin A [extracellular space] | several | - | MPDKNC_01445 | -
STFRNAt | Staphyloferrin A [cytosol] => Staphyloferrin A [extracellular space] | several | - | MPDKNC_01135 | -
Sulfate transport in via proton symport | H+ [extracellular space] + Sulfate [extracellular space] => H+ [cytosol] + Sulfate [cytosol] | several | - | MPDKNC_02152 or MPDKNC_02419 | -
Spermidine transport via ABC system | ATP [cytosol] + H2O [cytosol] + Spermidine [extracellular space] => ADP [cytosol] + H+ [cytosol] + Phosphate [cytosol] + Spermidine [cytosol] | several | 3.6.3.31 | MPDKNC_00571 or MPDKNC_00573 or (MPDKNC_00575 and MPDKNC_00571) or (MPDKNC_00916 and MPDKNC_00917 and MPDKNC_03849) | -
Sucrose transport via PEP:Pyr PTS | Phosphoenolpyruvate [cytosol] + Sucrose [extracellular space] => Pyruvate [cytosol] + Sucrose 6-phosphate [cytosol] | several | - | MPDKNC_01342 or MPDKNC_01825 or (MPDKNC_01825 and MPDKNC_01826) or (MPDKNC_01825 and MPDKNC_01826 and MPDKNC_03881) | -
Sulfate transport via ABC system | ATP [cytosol] + H2O [cytosol] + Sulfate [extracellular space] => ADP [cytosol] + H+ [cytosol] + Phosphate [cytosol] + Sulfate [cytosol] | several | 3.6.3.25 | MPDKNC_00319 or MPDKNC_00536 or (MPDKNC_00575 and MPDKNC_00679 and MPDKNC_00680 and MPDKNC_00681) | -
Sulfur diffusion | Sulfur [extracellular space] <=> Sulfur [cytosol] | several | - | none (spontaneous) | -
Taurine transport via ABC system | ATP [cytosol] + H2O [cytosol] + Taurine [extracellular space] => ADP [cytosol] + H+ [cytosol] + Phosphate [cytosol] + Taurine [cytosol] | several | 3.6.3.36 | MPDKNC_00261 or MPDKNC_00262 or MPDKNC_01590 or MPDKNC_03336 or (MPDKNC_03337 and MPDKNC_00261) | -
Thymidine transport in via proton symport | H+ [extracellular space] + Thymidine [extracellular space] => H+ [cytosol] + Thymidine [cytosol] | several | - | MPDKNC_01785 | -
Thiamine transport via ABC system | ATP [cytosol] + H2O [cytosol] + Thiamin [extracellular space] => ADP [cytosol] + H+ [cytosol] + Phosphate [cytosol] + Thiamin [cytosol] | several | - | MPDKNC_03645 | -
L threonine reversible transport via proton symport | H+ [extracellular space] + L-Threonine [extracellular space] => H+ [cytosol] + L-Threonine [cytosol] | several | - | MPDKNC_00483 | -
Trehalose transport via PEP:Pyr PTS | Phosphoenolpyruvate [cytosol] + Trehalose [extracellular space] => Pyruvate [cytosol] + Alpha,alpha'-Trehalose 6-phosphate [cytosol] | several | 2.7.1.69 | MPDKNC_01825 or MPDKNC_01826 or (MPDKNC_01825 and MPDKNC_04060) or (MPDKNC_01825 and MPDKNC_04060 and MPDKNC_04305) | -
L tryptophan reversible transport via proton symport | H+ [extracellular space] + L-Tryptophan [extracellular space] => H+ [cytosol] + L-Tryptophan [cytosol] | several | - | MPDKNC_01639 or MPDKNC_02245 | -
Thiosulfate permease | H+ [extracellular space] + Thiosulfate [extracellular space] => H+ [cytosol] + Thiosulfate [cytosol] | several | - | MPDKNC_01660 | -
Thiosulfate transport via ABC system | ATP [cytosol] + H2O [cytosol] + Thiosulfate [extracellular space] => ADP [cytosol] + H+ [cytosol] + Phosphate [cytosol] + Thiosulfate [cytosol] | several | 3.6.3.25 | MPDKNC_00319 or MPDKNC_00536 | -
L tyrosine reversible transport via proton symport | H+ [extracellular space] + L-Tyrosine [extracellular space] => H+ [cytosol] + L-Tyrosine [cytosol] | several | - | MPDKNC_02245 | -
Urate permease | H+ [extracellular space] + Urate [extracellular space] => H+ [cytosol] + Urate [cytosol] | several | - | MPDKNC_02409 | -
Uracil transport in via proton symport | H+ [extracellular space] + Uracil [extracellular space] => H+ [cytosol] + Uracil [cytosol] | several | - | MPDKNC_01964 or MPDKNC_02354 | -
L-valine transport via ABC system | ATP [cytosol] + H2O [cytosol] + L-Valine [extracellular space] => ADP [cytosol] + H+ [cytosol] + Phosphate [cytosol] + L-Valine [cytosol] | several | - | MPDKNC_02632 or MPDKNC_02822 or MPDKNC_02892 or MPDKNC_02893 or (MPDKNC_03139 and MPDKNC_03710) | -
L valine reversible transport via proton symport | H+ [extracellular space] + L-Valine [extracellular space] => H+ [cytosol] + L-Valine [cytosol] | several | - | MPDKNC_01662 or MPDKNC_03250 | -
Xanthine transport in via proton symport | H+ [extracellular space] + Xanthine [extracellular space] => H+ [cytosol] + Xanthine [cytosol] | several | - | MPDKNC_02354 or MPDKNC_02409 | -
D-xylose transport via ABC system | ATP [cytosol] + H2O [cytosol] + D-Xylose [extracellular space] => ADP [cytosol] + H+ [cytosol] + Phosphate [cytosol] + D-Xylose [cytosol] | several | - | (MPDKNC_01089 and MPDKNC_01490) or (MPDKNC_01491 and MPDKNC_02095 and MPDKNC_04182) | -
D-xylose transport in via proton symport | H+ [extracellular space] + D-Xylose [extracellular space] => H+ [cytosol] + D-Xylose [cytosol] | several | - | MPDKNC_03953 | -
Facilitated diffusion | Folate [extracellular space] => Folate [cytosol] | several | - | MPDKNC_00186 and MPDKNC_00187 and MPDKNC_00188 | -
Acetoin transport via ABC system | R Acetoin [extracellular space] + ATP [cytosol] + H2O [cytosol] => R Acetoin [cytosol] + ADP [cytosol] + H+ [cytosol] + Phosphate [cytosol] | several | - | MPDKNC_00257 or (MPDKNC_03057 and MPDKNC_03843 and MPDKNC_03844) | -
Acetoin efflux  via ABC system | R Acetoin [cytosol] + ATP [cytosol] + H2O [cytosol] => R Acetoin [extracellular space] + ADP [cytosol] + H+ [cytosol] + Phosphate [cytosol] | several | - | MPDKNC_00257 and MPDKNC_03057 and MPDKNC_03844 | -
Calcium efflux  via ABC system | ATP [cytosol] + Calcium [cytosol] + H2O [cytosol] => ADP [cytosol] + Calcium [extracellular space] + H+ [cytosol] + Phosphate [cytosol] | several | 3.6.3.8 | MPDKNC_01974 | -
Citrate transport in via Ca complex | Calcium [extracellular space] + Citrate [extracellular space] + H+ [extracellular space] => Calcium [cytosol] + Citrate [cytosol] + H+ [cytosol] | several | - | MPDKNC_04000 | -
Calcium transport inout via proton antiporter | Calcium [cytosol] + H+ [extracellular space] => Calcium [extracellular space] + H+ [cytosol] | several | - | MPDKNC_00696 | -
Cobalt (Co+2) transport via diffusion (extracellular to cytoplasm) | Co2+ [cytosol] <=> Co2+ [extracellular space] | several | - | MPDKNC_03775 | -
Cobalt transport via ABC system | ATP [cytosol] + Co2+ [extracellular space] + H2O [cytosol] => ADP [cytosol] + Co2+ [cytosol] + H+ [cytosol] + Phosphate [cytosol] | several | - | MPDKNC_00186 or MPDKNC_00187 or MPDKNC_00188 or (MPDKNC_03645 and MPDKNC_03710 and MPDKNC_03968) | -
Na+/succinate symporter | Sodium [extracellular space] + Succinate [extracellular space] => Sodium [cytosol] + Succinate [cytosol] | several | - | MPDKNC_03949 | -
Tartrate/succinate antiporter | Succinate [cytosol] + L-tartrate [extracellular space] <=> Succinate [extracellular space] + L-tartrate [cytosol] | several | - | - | -
D-methionine transport via ABC system | ATP [cytosol] + H2O [cytosol] + D-Methionine [extracellular space] => ADP [cytosol] + H+ [cytosol] + D-Methionine [cytosol] + Phosphate [cytosol] | several | - | MPDKNC_01056 or MPDKNC_01057 or (MPDKNC_01058 and MPDKNC_01307) or (MPDKNC_03503 and MPDKNC_03504 and MPDKNC_03505) or (MPDKNC_01056 and MPDKNC_03838 and MPDKNC_04393) | -
Methionine antiporter | H+ [extracellular space] + D-Methionine [cytosol] => H+ [cytosol] + D-Methionine [extracellular space] | several | - | MPDKNC_00296 | -
Molybdate transport via ABC system | ATP [cytosol] + H2O [cytosol] + Molybdate [extracellular space] => ADP [cytosol] + H+ [cytosol] + Molybdate [cytosol] + Phosphate [cytosol] | several | 3.6.3.29 | MPDKNC_00536 | -
T06232b | ATP [cytosol] + H2O [cytosol] + Molybdate [cytosol] => ADP [cytosol] + H+ [cytosol] + Molybdate [extracellular space] + Phosphate [cytosol] | several | 3.6.3.29 | - | -
D-ribose transport via ABC system | ATP [cytosol] + H2O [cytosol] + D-Ribose [extracellular space] => ADP [cytosol] + H+ [cytosol] + Phosphate [cytosol] + D-Ribose [cytosol] | several | 3.6.3.17 | MPDKNC_00510 or MPDKNC_00511 or (MPDKNC_00512 and MPDKNC_00513) or (MPDKNC_01087 and MPDKNC_01089) or (MPDKNC_02093 and MPDKNC_02095 and MPDKNC_03710) or (MPDKNC_03952 and MPDKNC_00511 and MPDKNC_03953) or (MPDKNC_03954 and MPDKNC_04181 and MPDKNC_04182 and MPDKNC_04183) | -
D ribose transport out via ABC system | ATP [cytosol] + H2O [cytosol] + D-Ribose [cytosol] => ADP [cytosol] + H+ [cytosol] + Phosphate [cytosol] + D-Ribose [extracellular space] | several | - | MPDKNC_00510 and MPDKNC_00511 and MPDKNC_00512 and MPDKNC_00513 | -
Zinc transport out via antiport | H+ [extracellular space] + Potassium [extracellular space] + Zinc [cytosol] => H+ [cytosol] + Potassium [cytosol] + Zinc [extracellular space] | several | - | MPDKNC_03642 | -
Zinc transport via ABC system | ATP [cytosol] + H2O [cytosol] + Zinc [extracellular space] => ADP [cytosol] + H+ [cytosol] + Phosphate [cytosol] + Zinc [cytosol] | several | 3.6.3.5 | MPDKNC_00507 or MPDKNC_00627 or MPDKNC_01198 or MPDKNC_02948 or (MPDKNC_02949 and MPDKNC_03348 and MPDKNC_03968) | -

Subsystem: Transport